Metabolite Repair in Achromobacter xylosoxidans
Subsystem of Achromobacter xylosoxidans GCF_002192695.1 (cristalzucsd/Achromobacter_xylosoxidans), a genome-scale metabolic model of Achromobacter xylosoxidans. It holds 8 reactions and 2 genes.
The model file names no subsystems; reactions are grouped by the subsystem or pathway that their identifiers have in BiGG, VMH, KEGG or MetaCyc, so a group may be only a fragment of its pathway.

1. NADH hydratase (NADHHR)
   H2O + NADH => (R)-NADHX  (cytoplasm)
   Genes: G_WP_013395726__46__1 [WP_013395726.1]

2. NADHX epimerase (NADHXE)
   Adenosine 5'-(3-{5-[(2S)-5-carbamoyl-2-hydroxy-3,4-dihydropyridin-1-yl]-5-deoxy-?-D-ribofuranosyl} dihydrogen diphosphate) <=> (R)-NADHX  (cytoplasm)
   Genes: G_WP_088138010__46__1 [WP_088138010.1]

3. NADPH hydratase (NADPHHR)
   H2O + NADPH => (R)-NADPHX  (cytoplasm)
   Genes: G_WP_013395726__46__1 [WP_013395726.1]

4. NADPHX epimerase (NADPHXE)
   (R)-NADPHX <=> (S)-NADPHX  (cytoplasm)
   Genes: G_WP_088138010__46__1 [WP_088138010.1]

5. NADPHX dehydratase (NADPHXD)
   ADP + (S)-NADPHX => H+ + Phosphate + NADPH + AMP  (cytoplasm)
   Genes: G_WP_088138010__46__1 [WP_088138010.1]

6. NADPH hydratase (NADPHHS)
   H2O + NADPH => (S)-NADPHX  (cytoplasm)
   Genes: G_WP_013395726__46__1 [WP_013395726.1]

7. NADH hydratase (NADHHS)
   H2O + NADH => Adenosine 5'-(3-{5-[(2S)-5-carbamoyl-2-hydroxy-3,4-dihydropyridin-1-yl]-5-deoxy-?-D-ribofuranosyl} dihydrogen diphosphate)  (cytoplasm)
   Genes: G_WP_013395726__46__1 [WP_013395726.1]

8. NADHX dehydratase (NADHXD)
   ADP + Adenosine 5'-(3-{5-[(2S)-5-carbamoyl-2-hydroxy-3,4-dihydropyridin-1-yl]-5-deoxy-?-D-ribofuranosyl} dihydrogen diphosphate) => H+ + Phosphate + NADH + AMP  (cytoplasm)
   Genes: G_WP_088138010__46__1 [WP_088138010.1]